# Biosynthesis of amino acids - Mycolicibacterium neoaurum NRRL B-3805
KEGG pathway myn01230
Organism: Mycolicibacterium neoaurum NRRL B-3805 (Prokaryotes > Bacteria > Actinomycetota > Mycolicibacterium)
Derived from the reference map by orthology, which does not show that the pathway is active here.
Class: Pathway map

This map presents a modular architecture of the biosynthesis pathways of twenty amino acids, which may be viewed as consisting of the core part and its extensions. The core part is the KEGG module for conversion of three-carbon compounds from glyceraldehyde-3P to pyruvate, together with the pathways around serine and glycine. This KEGG module is the most conserved one in the KEGG MODULE database and is found in almost all the completely sequenced genomes. The extensions are the pathways containing the reaction modules RM001, RM033, RM032, and RM002 for biosynthesis of branched-chain amino acids (left) and basic amino acids (bottom), and the pathways for biosynthesis of histidine and aromatic amino acids (top right). It is interesting to note that the so-called essential amino acids that cannot be synthesized in human and other organisms generally appear in these extensions. Furthermore, the bottom extension of basic amino acids appears to be most divergent containing multiple pathways for lysine biosynthesis and multiple gene sets for arginine biosynthesis.

Valine/isoleucine biosynthesis, pyruvate => valine / 2-oxobutanoate => isoleucine (module M00019, complete in this genome)
1) Pyruvate => (S)-2-Acetolactate. (S)-2-Acetolactate + CO2 <=> 2 Pyruvate (R00226, EC 2.2.1.6). Catalysed by acetolactate synthase I/II/III large subunit: MyAD_10395, MyAD_18040; acetolactate synthase I/III small subunit: MyAD_10400.
2) (S)-2-Acetolactate <=> 3-Hydroxy-3-methyl-2-oxobutanoic acid (R05071, EC 1.1.1.86). Catalysed by ketol-acid reductoisomerase: MyAD_10405.
3) 3-Hydroxy-3-methyl-2-oxobutanoic acid => (R)-2,3-Dihydroxy-3-methylbutanoate. (R)-2,3-Dihydroxy-3-methylbutanoate + NADP+ <=> 3-Hydroxy-3-methyl-2-oxobutanoic acid + NADPH + H+ (R04440, EC 1.1.1.86). Catalysed by ketol-acid reductoisomerase: MyAD_10405.
* Alternative to steps 2-3: (S)-2-Acetolactate => (R)-2,3-Dihydroxy-3-methylbutanoate. (R)-2,3-Dihydroxy-3-methylbutanoate + NADP+ <=> (S)-2-Acetolactate + NADPH + H+ (R04439, EC 1.1.1.86). Catalysed by ketol-acid reductoisomerase: MyAD_10405.
4) (R)-2,3-Dihydroxy-3-methylbutanoate => 3-Methyl-2-oxobutanoic acid. (R)-2,3-Dihydroxy-3-methylbutanoate <=> 3-Methyl-2-oxobutanoic acid + H2O (R04441, EC 4.2.1.9). Catalysed by dihydroxy-acid dehydratase: MyAD_01430, MyAD_13795.
5) 3-Methyl-2-oxobutanoic acid <=> L-Valine. L-Valine + 2-Oxoglutarate <=> 3-Methyl-2-oxobutanoic acid + L-Glutamate (R01214, EC 2.6.1.42). Catalysed by branched-chain amino acid aminotransferase: MyAD_04595, MyAD_17690.
6) New starting compound: 2-Oxobutanoate => (S)-2-Aceto-2-hydroxybutanoate. Pyruvate + 2-Oxobutanoate <=> (S)-2-Aceto-2-hydroxybutanoate + CO2 (R08648, EC 2.2.1.6). Catalysed by acetolactate synthase I/II/III large subunit: MyAD_10395, MyAD_18040; acetolactate synthase I/III small subunit: MyAD_10400.
7) (S)-2-Aceto-2-hydroxybutanoate <=> (R)-3-Hydroxy-3-methyl-2-oxopentanoate (R05069, EC 1.1.1.86). Catalysed by ketol-acid reductoisomerase: MyAD_10405.
8) (R)-3-Hydroxy-3-methyl-2-oxopentanoate => (R)-2,3-Dihydroxy-3-methylpentanoate. (R)-2,3-Dihydroxy-3-methylpentanoate + NADP+ <=> (R)-3-Hydroxy-3-methyl-2-oxopentanoate + NADPH + H+ (R05068, EC 1.1.1.86). Catalysed by ketol-acid reductoisomerase: MyAD_10405.
9) (R)-2,3-Dihydroxy-3-methylpentanoate => (S)-3-Methyl-2-oxopentanoic acid. (R)-2,3-Dihydroxy-3-methylpentanoate <=> (S)-3-Methyl-2-oxopentanoic acid + H2O (R05070, EC 4.2.1.9). Catalysed by dihydroxy-acid dehydratase: MyAD_01430, MyAD_13795.
10) (S)-3-Methyl-2-oxopentanoic acid <=> L-Isoleucine. L-Isoleucine + 2-Oxoglutarate <=> (S)-3-Methyl-2-oxopentanoic acid + L-Glutamate (R02199, EC 2.6.1.42). Catalysed by branched-chain amino acid aminotransferase: MyAD_04595, MyAD_17690.

Lysine biosynthesis, succinyl-DAP pathway, aspartate => lysine (module M00016, complete in this genome)
1) L-Aspartate => 4-Phospho-L-aspartate. ATP + L-Aspartate <=> ADP + 4-Phospho-L-aspartate (R00480, EC 2.7.2.4). Catalysed by aspartate kinase: MyAD_25145.
2) 4-Phospho-L-aspartate => L-Aspartate 4-semialdehyde. L-Aspartate 4-semialdehyde + Orthophosphate + NADP+ <=> 4-Phospho-L-aspartate + NADPH + H+ (R02291, EC 1.2.1.11). Catalysed by aspartate-semialdehyde dehydrogenase: MyAD_25140.
3) L-Aspartate 4-semialdehyde => (2S,4S)-4-Hydroxy-2,3,4,5-tetrahydrodipicolinate. L-Aspartate 4-semialdehyde + Pyruvate <=> (2S,4S)-4-Hydroxy-2,3,4,5-tetrahydrodipicolinate + H2O (R10147, EC 4.3.3.7). Catalysed by 4-hydroxy-tetrahydrodipicolinate synthase: MyAD_05905, MyAD_11520.
4) (2S,4S)-4-Hydroxy-2,3,4,5-tetrahydrodipicolinate => 2,3,4,5-Tetrahydrodipicolinate. 2,3,4,5-Tetrahydrodipicolinate + NAD+ + H2O <=> (2S,4S)-4-Hydroxy-2,3,4,5-tetrahydrodipicolinate + NADH + H+ (R04198, EC 1.17.1.8). Catalysed by 4-hydroxy-tetrahydrodipicolinate reductase: MyAD_11445, MyAD_21900. Alternatively: 2,3,4,5-Tetrahydrodipicolinate + NADP+ + H2O <=> (2S,4S)-4-Hydroxy-2,3,4,5-tetrahydrodipicolinate + NADPH + H+ (R04199, EC 1.17.1.8). Catalysed by 4-hydroxy-tetrahydrodipicolinate reductase: MyAD_11445, MyAD_21900.
5) 2,3,4,5-Tetrahydrodipicolinate => N-Succinyl-2-L-amino-6-oxoheptanedioate. Succinyl-CoA + 2,3,4,5-Tetrahydrodipicolinate + H2O <=> CoA + N-Succinyl-2-L-amino-6-oxoheptanedioate (R04365, EC 2.3.1.117). Catalysed by 2,3,4,5-tetrahydropyridine-2,6-dicarboxylate N-succinyltransferase: MyAD_20450.
6) N-Succinyl-2-L-amino-6-oxoheptanedioate => N-Succinyl-LL-2,6-diaminoheptanedioate. N-Succinyl-LL-2,6-diaminoheptanedioate + 2-Oxoglutarate <=> N-Succinyl-2-L-amino-6-oxoheptanedioate + L-Glutamate (R04475, EC 2.6.1.17). Catalysed by acetylornithine/N-succinyldiaminopimelate aminotransferase: MyAD_16870; N-succinyldiaminopimelate aminotransferase: MyAD_22925.
7) N-Succinyl-LL-2,6-diaminoheptanedioate => LL-2,6-Diaminoheptanedioate. N-Succinyl-LL-2,6-diaminoheptanedioate + H2O <=> Succinate + LL-2,6-Diaminoheptanedioate (R02734, EC 3.5.1.18). Catalysed by succinyl-diaminopimelate desuccinylase: MyAD_20445.
8) LL-2,6-Diaminoheptanedioate <=> meso-2,6-Diaminoheptanedioate (R02735, EC 5.1.1.7). Catalysed by diaminopimelate epimerase: MyAD_11690.
9) meso-2,6-Diaminoheptanedioate => L-Lysine. meso-2,6-Diaminoheptanedioate <=> L-Lysine + CO2 (R00451, EC 4.1.1.20). Catalysed by diaminopimelate decarboxylase: MyAD_02450, MyAD_19900.

Histidine biosynthesis, PRPP => histidine (module M00026, complete in this genome)
1) 5-Phospho-alpha-D-ribose 1-diphosphate => 1-(5-Phospho-D-ribosyl)-ATP. 1-(5-Phospho-D-ribosyl)-ATP + Diphosphate <=> ATP + 5-Phospho-alpha-D-ribose 1-diphosphate (R01071, EC 2.4.2.17). Catalysed by ATP phosphoribosyltransferase: MyAD_13910.
2) 1-(5-Phospho-D-ribosyl)-ATP => Phosphoribosyl-AMP. 1-(5-Phospho-D-ribosyl)-ATP + H2O <=> Phosphoribosyl-AMP + Diphosphate (R04035, EC 3.6.1.31). Catalysed by phosphoribosyl-ATP pyrophosphohydrolase: hisE (MyAD_13905).
3) Phosphoribosyl-AMP => 5-(5-Phospho-D-ribosylaminoformimino)-1-(5-phosphoribosyl)-imidazole-4-carboxamide. Phosphoribosyl-AMP + H2O <=> 5-(5-Phospho-D-ribosylaminoformimino)-1-(5-phosphoribosyl)-imidazole-4-carboxamide (R04037, EC 3.5.4.19). Catalysed by phosphoribosyl-AMP cyclohydrolase: MyAD_13695.
4) 5-(5-Phospho-D-ribosylaminoformimino)-1-(5-phosphoribosyl)-imidazole-4-carboxamide <=> N-(5'-Phospho-D-1'-ribulosylformimino)-5-amino-1-(5''-phospho-D-ribosyl)-4-imidazolecarboxamide (R04640, EC 5.3.1.16). Catalysed by phosphoribosyl isomerase A: MyAD_13680.
5) N-(5'-Phospho-D-1'-ribulosylformimino)-5-amino-1-(5''-phospho-D-ribosyl)-4-imidazolecarboxamide => D-erythro-1-(Imidazol-4-yl)glycerol 3-phosphate. N-(5'-Phospho-D-1'-ribulosylformimino)-5-amino-1-(5''-phospho-D-ribosyl)-4-imidazolecarboxamide + L-Glutamine <=> D-erythro-1-(Imidazol-4-yl)glycerol 3-phosphate + 1-(5'-Phosphoribosyl)-5-amino-4-imidazolecarboxamide + L-Glutamate (R04558, EC 4.3.2.10). Catalysed by imidazole glycerol-phosphate synthase subunit HisF: MyAD_13690; imidazole glycerol-phosphate synthase subunit HisH: MyAD_13675.
6) D-erythro-1-(Imidazol-4-yl)glycerol 3-phosphate => 3-(Imidazol-4-yl)-2-oxopropyl phosphate. D-erythro-1-(Imidazol-4-yl)glycerol 3-phosphate <=> 3-(Imidazol-4-yl)-2-oxopropyl phosphate + H2O (R03457, EC 4.2.1.19). Catalysed by imidazoleglycerol-phosphate dehydratase: MyAD_13670.
7) 3-(Imidazol-4-yl)-2-oxopropyl phosphate => L-Histidinol phosphate. L-Histidinol phosphate + 2-Oxoglutarate <=> 3-(Imidazol-4-yl)-2-oxopropyl phosphate + L-Glutamate (R03243, EC 2.6.1.9). Catalysed by histidinol-phosphate aminotransferase: MyAD_00220, MyAD_13665, MyAD_17850.
8) L-Histidinol phosphate => L-Histidinol. L-Histidinol phosphate + H2O <=> L-Histidinol + Orthophosphate (R03013, EC 3.1.3.15). Catalysed by histidinol-phosphatase: MyAD_09415.
9) L-Histidinol => L-Histidinal. L-Histidinol + NAD+ <=> L-Histidinal + NADH + H+ (R03012, EC 1.1.1.23). Catalysed by histidinol dehydrogenase: MyAD_13660.
10) L-Histidinal => L-Histidine. L-Histidinal + H2O + NAD+ <=> L-Histidine + NADH + H+ (R01163, EC 1.1.1.23). Catalysed by histidinol dehydrogenase: MyAD_13660.

Shikimate pathway, phosphoenolpyruvate + erythrose-4P => chorismate (module M00022, complete in this genome)
1) Phosphoenolpyruvate + D-Erythrose 4-phosphate => 2-Dehydro-3-deoxy-D-arabino-heptonate 7-phosphate. Phosphoenolpyruvate + D-Erythrose 4-phosphate + H2O <=> 2-Dehydro-3-deoxy-D-arabino-heptonate 7-phosphate + Orthophosphate (R01826, EC 2.5.1.54). Catalysed by 3-deoxy-7-phosphoheptulonate synthase: MyAD_12040, MyAD_17515.
2) 2-Dehydro-3-deoxy-D-arabino-heptonate 7-phosphate => 3-Dehydroquinate. 2-Dehydro-3-deoxy-D-arabino-heptonate 7-phosphate <=> 3-Dehydroquinate + Orthophosphate (R03083, EC 4.2.3.4). Catalysed by 3-dehydroquinate synthase: MyAD_12600.
3) 3-Dehydroquinate => 3-Dehydroshikimate. 3-Dehydroquinate <=> 3-Dehydroshikimate + H2O (R03084, EC 4.2.1.10). Catalysed by 3-dehydroquinate dehydratase II: MyAD_08515.
4) 3-Dehydroshikimate => Shikimate. Shikimate + NADP+ <=> 3-Dehydroshikimate + NADPH + H+ (R02413, EC 1.1.1.25). Catalysed by shikimate dehydrogenase: MyAD_21845.
5) Shikimate => Shikimate 3-phosphate. ATP + Shikimate <=> ADP + Shikimate 3-phosphate (R02412, EC 2.7.1.71). Catalysed by shikimate kinase: MyAD_12595.
6) Shikimate 3-phosphate => 5-O-(1-Carboxyvinyl)-3-phosphoshikimate. Phosphoenolpyruvate + Shikimate 3-phosphate <=> Orthophosphate + 5-O-(1-Carboxyvinyl)-3-phosphoshikimate (R03460, EC 2.5.1.19). Catalysed by 3-phosphoshikimate 1-carboxyvinyltransferase: MyAD_08425.
7) 5-O-(1-Carboxyvinyl)-3-phosphoshikimate => Chorismate. 5-O-(1-Carboxyvinyl)-3-phosphoshikimate <=> Chorismate + Orthophosphate (R01714, EC 4.2.3.5). Catalysed by chorismate synthase: MyAD_12590.

Glycolysis, core module involving three-carbon compounds (module M00002, complete in this genome)
1) Glycerone phosphate <=> D-Glyceraldehyde 3-phosphate. D-Glyceraldehyde 3-phosphate <=> Glycerone phosphate (R01015, EC 5.3.1.1). Catalysed by triosephosphate isomerase (TIM): MyAD_12970.
2) D-Glyceraldehyde 3-phosphate <=> 3-Phospho-D-glyceroyl phosphate. D-Glyceraldehyde 3-phosphate + Orthophosphate + NAD+ <=> 3-Phospho-D-glyceroyl phosphate + NADH + H+ (R01061, EC 1.2.1.12). Catalysed by glyceraldehyde 3-phosphate dehydrogenase (phosphorylating): MyAD_12960.
3) 3-Phospho-D-glyceroyl phosphate <=> 3-Phospho-D-glycerate. ATP + 3-Phospho-D-glycerate <=> ADP + 3-Phospho-D-glyceroyl phosphate (R01512, EC 2.7.2.3). Catalysed by phosphoglycerate kinase: pgk (MyAD_12965).
4) 3-Phospho-D-glycerate <=> 2-Phospho-D-glycerate. 2-Phospho-D-glycerate <=> 3-Phospho-D-glycerate (R01518, EC 5.4.2.11). Catalysed by 2,3-bisphosphoglycerate-dependent phosphoglycerate mutase: gpmA (MyAD_05290).
5) 2-Phospho-D-glycerate <=> Phosphoenolpyruvate. 2-Phospho-D-glycerate <=> Phosphoenolpyruvate + H2O (R00658, EC 4.2.1.11). Catalysed by enolase 1/2/3: MyAD_21550.
6) Phosphoenolpyruvate => Pyruvate. ATP + Pyruvate <=> ADP + Phosphoenolpyruvate (R00200, EC 2.7.1.40). Catalysed by pyruvate kinase: MyAD_17280.

Threonine biosynthesis, aspartate => homoserine => threonine (module M00018, complete in this genome)
1) L-Aspartate => 4-Phospho-L-aspartate. Reaction R00480 (MyAD_25145), as in step 1 of module M00016.
2) 4-Phospho-L-aspartate => L-Aspartate 4-semialdehyde. Reaction R02291 (MyAD_25140), as in step 2 of module M00016.
3) L-Aspartate 4-semialdehyde => L-Homoserine. L-Homoserine + NAD+ <=> L-Aspartate 4-semialdehyde + NADH + H+ (R01773, EC 1.1.1.3). Catalysed by homoserine dehydrogenase: MyAD_19895. Alternatively: L-Homoserine + NADP+ <=> L-Aspartate 4-semialdehyde + NADPH + H+ (R01775, EC 1.1.1.3). Catalysed by homoserine dehydrogenase: MyAD_19895.
4) L-Homoserine => O-Phospho-L-homoserine. ATP + L-Homoserine <=> ADP + O-Phospho-L-homoserine (R01771, EC 2.7.1.39). Catalysed by homoserine kinase: MyAD_19885.
5) O-Phospho-L-homoserine => L-Threonine. O-Phospho-L-homoserine + H2O <=> L-Threonine + Orthophosphate (R01466, EC 4.2.3.1). Catalysed by threonine synthase: MyAD_19890.

Ornithine biosynthesis, glutamate => ornithine (module M00028, complete in this genome)
1) L-Glutamate => N-Acetyl-L-glutamate. Acetyl-CoA + L-Glutamate <=> CoA + N-Acetyl-L-glutamate (R00259, EC 2.3.1.1). Catalysed by amino-acid N-acetyltransferase: MyAD_11555; glutamate N-acetyltransferase / amino-acid N-acetyltransferase: MyAD_16880; N-acetylglutamate synthase: MyAD_04900.
2) N-Acetyl-L-glutamate => N-Acetyl-L-glutamate 5-phosphate. ATP + N-Acetyl-L-glutamate <=> ADP + N-Acetyl-L-glutamate 5-phosphate (R02649, EC 2.7.2.8). Catalysed by acetylglutamate kinase: MyAD_16875.
3) N-Acetyl-L-glutamate 5-phosphate => N-Acetyl-L-glutamate 5-semialdehyde. N-Acetyl-L-glutamate 5-semialdehyde + Orthophosphate + NADP+ <=> N-Acetyl-L-glutamate 5-phosphate + NADPH + H+ (R03443, EC 1.2.1.38). Catalysed by N-acetyl-gamma-glutamyl-phosphate reductase: MyAD_16885.
4) N-Acetyl-L-glutamate 5-semialdehyde => N-Acetylornithine. N-Acetylornithine + 2-Oxoglutarate <=> N-Acetyl-L-glutamate 5-semialdehyde + L-Glutamate (R02283, EC 2.6.1.11). Catalysed by acetylornithine/N-succinyldiaminopimelate aminotransferase: MyAD_16870.
5) N-Acetylornithine => L-Ornithine. N-Acetylornithine + L-Glutamate <=> L-Ornithine + N-Acetyl-L-glutamate (R02282, EC 2.3.1.35). Catalysed by glutamate N-acetyltransferase / amino-acid N-acetyltransferase: MyAD_16880.

Pentose phosphate pathway, non-oxidative phase, fructose-6P => ribose-5P (module M00007, complete in this genome)
1) D-Fructose 6-phosphate + D-Glyceraldehyde 3-phosphate <=> D-Erythrose 4-phosphate + D-Xylulose 5-phosphate (R01067, EC 2.2.1.1). Catalysed by transketolase: MyAD_03430, MyAD_03435, MyAD_13020.
2) D-Erythrose 4-phosphate + D-Fructose 6-phosphate <=> Sedoheptulose 7-phosphate + D-Glyceraldehyde 3-phosphate. Sedoheptulose 7-phosphate + D-Glyceraldehyde 3-phosphate <=> D-Erythrose 4-phosphate + D-Fructose 6-phosphate (R08575, EC 2.2.1.2). Catalysed by transaldolase: MyAD_13015.
3) Sedoheptulose 7-phosphate + D-Glyceraldehyde 3-phosphate <=> D-Ribose 5-phosphate + D-Xylulose 5-phosphate (R01641, EC 2.2.1.1). Catalysed by transketolase: MyAD_03430, MyAD_03435, MyAD_13020.
4) D-Xylulose 5-phosphate <=> D-Ribulose 5-phosphate. D-Ribulose 5-phosphate <=> D-Xylulose 5-phosphate (R01529, EC 5.1.3.1). Catalysed by ribulose-phosphate 3-epimerase: MyAD_12795.
5) D-Ribulose 5-phosphate <=> D-Ribose 5-phosphate. D-Ribose 5-phosphate <=> D-Ribulose 5-phosphate (R01056, EC 5.3.1.6). Catalysed by ribose 5-phosphate isomerase B: MyAD_03460, MyAD_19145.

Serine biosynthesis, glycerate-3P => serine (module M00020, complete in this genome)
1) 3-Phospho-D-glycerate <=> 3-Phosphonooxypyruvate. 3-Phospho-D-glycerate + NAD+ <=> 3-Phosphonooxypyruvate + NADH + H+ (R01513, EC 1.1.1.95). Catalysed by D-3-phosphoglycerate dehydrogenase / 2-oxoglutarate reductase: MyAD_10425.
2) 3-Phosphonooxypyruvate <=> O-Phospho-L-serine. O-Phospho-L-serine + 2-Oxoglutarate <=> 3-Phosphonooxypyruvate + L-Glutamate (R04173, EC 2.6.1.52). Catalysed by phosphoserine aminotransferase: MyAD_22675.
3) O-Phospho-L-serine => L-Serine. O-Phospho-L-serine + H2O <=> L-Serine + Orthophosphate (R00582, EC 3.1.3.3). Catalysed by phosphoserine phosphatase: MyAD_10180.

Citrate cycle, first carbon oxidation, oxaloacetate => 2-oxoglutarate (module M00010, complete in this genome)
1) Oxaloacetate + Acetyl-CoA => Citrate. Citrate + CoA <=> Acetyl-CoA + H2O + Oxaloacetate (R00351, EC 2.3.3.1, 2.3.3.5). Catalysed by citrate synthase: MyAD_22620, MyAD_22640; 2-methylcitrate synthase: MyAD_03840.
2) Citrate => Isocitrate. Citrate <=> cis-Aconitate + H2O (R01325, EC 4.2.1.3). Catalysed by aconitate hydratase A / 2-methylisocitrate dehydratase: acnA (MyAD_13190). Then: Isocitrate <=> cis-Aconitate + H2O (R01900, EC 4.2.1.3). Catalysed by aconitate hydratase A / 2-methylisocitrate dehydratase: acnA. Alternatively: Citrate <=> Isocitrate (R01324, EC 4.2.1.3). Catalysed by aconitate hydratase A / 2-methylisocitrate dehydratase: acnA.
3) Isocitrate => 2-Oxoglutarate. Isocitrate + NADP+ <=> Oxalosuccinate + NADPH + H+ (R01899, EC 1.1.1.42). Catalysed by isocitrate dehydrogenase: MyAD_07715. Then: Oxalosuccinate <=> 2-Oxoglutarate + CO2 (R00268, EC 1.1.1.42). Catalysed by isocitrate dehydrogenase: MyAD_07715. Alternatively: Isocitrate + NADP+ <=> 2-Oxoglutarate + CO2 + NADPH + H+ (R00267, EC 1.1.1.42). Catalysed by isocitrate dehydrogenase: MyAD_07715.

Proline biosynthesis, glutamate => proline (module M00015, complete in this genome)
1) L-Glutamate => L-Glutamyl 5-phosphate. ATP + L-Glutamate <=> ADP + L-Glutamyl 5-phosphate (R00239, EC 2.7.2.11). Catalysed by glutamate 5-kinase: MyAD_18780.
2) L-Glutamyl 5-phosphate => L-Glutamate 5-semialdehyde. L-Glutamate 5-semialdehyde + Orthophosphate + NADP+ <=> L-Glutamyl 5-phosphate + NADPH + H+ (R03313, EC 1.2.1.41). Catalysed by glutamate-5-semialdehyde dehydrogenase: proA (MyAD_18735).
3) L-Glutamate 5-semialdehyde => (S)-1-Pyrroline-5-carboxylate. L-Glutamate 5-semialdehyde <=> (S)-1-Pyrroline-5-carboxylate + H2O (R03314). Non-enzymatic.
4) (S)-1-Pyrroline-5-carboxylate => L-Proline. L-Proline + NADP+ <=> (S)-1-Pyrroline-5-carboxylate + NADPH + H+ (R01251, EC 1.5.1.2). Catalysed by pyrroline-5-carboxylate reductase: MyAD_05330.

Arginine biosynthesis, ornithine => arginine (module M00844, complete in this genome)
1) Carbamoyl phosphate + L-Ornithine => L-Citrulline. Carbamoyl phosphate + L-Ornithine <=> Orthophosphate + L-Citrulline (R01398, EC 2.1.3.3). Catalysed by ornithine carbamoyltransferase: MyAD_16865.
2) L-Citrulline + L-Aspartate => N-(L-Arginino)succinate. ATP + L-Citrulline + L-Aspartate <=> AMP + Diphosphate + N-(L-Arginino)succinate (R01954, EC 6.3.4.5). Catalysed by argininosuccinate synthase: MyAD_16855.
3) N-(L-Arginino)succinate => L-Arginine + Fumarate. N-(L-Arginino)succinate <=> Fumarate + L-Arginine (R01086, EC 4.3.2.1). Catalysed by argininosuccinate lyase: MyAD_16850.

Cysteine biosynthesis, homocysteine + serine => cysteine (module M00338, complete in this genome)
1) L-Serine + L-Homocysteine => L-Cystathionine. L-Serine + L-Homocysteine <=> L-Cystathionine + H2O (R01290, EC 4.2.1.22). Catalysed by cystathionine beta-synthase: MyAD_21155.
2) L-Cystathionine => L-Cysteine. L-Cystathionine + H2O <=> L-Cysteine + Ammonia + 2-Oxobutanoate (R01001, EC 4.4.1.1). Catalysed by cystathionine gamma-lyase: MyAD_10525.

Methionine biosynthesis, aspartate => homoserine => methionine (module M00017, partly present)
1) L-Aspartate => 4-Phospho-L-aspartate. Reaction R00480 (MyAD_25145), as in step 1 of module M00016.
2) 4-Phospho-L-aspartate => L-Aspartate 4-semialdehyde. Reaction R02291 (MyAD_25140), as in step 2 of module M00016.
3) L-Aspartate 4-semialdehyde => L-Homoserine. Reaction R01773 (MyAD_19895), as in step 3 of module M00018. Alternatively: Reaction R01775 (MyAD_19895), as in step 3 of module M00018.
4) L-Homoserine => O-Succinyl-L-homoserine. Succinyl-CoA + L-Homoserine <=> CoA + O-Succinyl-L-homoserine (R01777, EC 2.3.1.46). Catalysed by homoserine O-acetyltransferase/O-succinyltransferase: MyAD_07705, MyAD_23795.
5) O-Succinyl-L-homoserine => L-Cystathionine. O-Succinyl-L-homoserine + L-Cysteine <=> L-Cystathionine + Succinate (R03260, EC 2.5.1.48). Catalysed by cystathionine gamma-synthase: MyAD_21135.
6) From the product of step 3: L-Homoserine => O-Phospho-L-homoserine. Reaction R01771 (MyAD_19885), as in step 4 of module M00018.
7) O-Phospho-L-homoserine => L-Cystathionine. Reaction R13363. No gene is listed for this step.
8) L-Cystathionine => L-Homocysteine. Reaction R01286. No gene is listed for this step.
9) L-Homocysteine => L-Methionine. 5-Methyltetrahydrofolate + L-Homocysteine <=> Tetrahydrofolate + L-Methionine (R00946, EC 2.1.1.13). Catalysed by 5-methyltetrahydrofolate--homocysteine methyltransferase: MyAD_13880. Alternatively: 5-Methyltetrahydropteroyltri-L-glutamate + L-Homocysteine <=> Tetrahydropteroyltri-L-glutamate + L-Methionine (R04405, EC 2.1.1.14). Catalysed by 5-methyltetrahydropteroyltriglutamate--homocysteine methyltransferase: MyAD_03860.

Tryptophan biosynthesis, chorismate => tryptophan (module M00023, partly present)
1) Chorismate => Anthranilate. Chorismate + Ammonia <=> Anthranilate + Pyruvate + H2O (R00985, EC 4.1.3.27). Catalysed by anthranilate synthase component I: MyAD_13730. Alternatively: Chorismate + L-Glutamine <=> Anthranilate + Pyruvate + L-Glutamate (R00986, EC 4.1.3.27). Catalysed by anthranilate synthase component I: MyAD_13730.
2) Anthranilate => N-(5-Phospho-D-ribosyl)anthranilate. Reaction R01073. No gene is listed for this step.
3) N-(5-Phospho-D-ribosyl)anthranilate <=> 1-(2-Carboxyphenylamino)-1-deoxy-D-ribulose 5-phosphate (R03509, EC 5.3.1.24). Catalysed by phosphoribosyl isomerase A: MyAD_13680.
4) 1-(2-Carboxyphenylamino)-1-deoxy-D-ribulose 5-phosphate => Indoleglycerol phosphate. 1-(2-Carboxyphenylamino)-1-deoxy-D-ribulose 5-phosphate <=> Indoleglycerol phosphate + CO2 + H2O (R03508, EC 4.1.1.48). Catalysed by indole-3-glycerol phosphate synthase: MyAD_13740.
5) Indoleglycerol phosphate => L-Tryptophan. L-Serine + Indoleglycerol phosphate <=> L-Tryptophan + D-Glyceraldehyde 3-phosphate + H2O (R02722, EC 4.2.1.20). Catalysed by tryptophan synthase alpha chain: MyAD_13750; tryptophan synthase beta chain: MyAD_13745.

Phenylalanine biosynthesis, chorismate => phenylpyruvate => phenylalanine (module M00024, partly present)
1) Chorismate <=> Prephenate (R01715, EC 5.4.99.5). Catalysed by chorismate mutase: MyAD_09695, MyAD_22110.
2) Prephenate => Phenylpyruvate. Prephenate <=> Phenylpyruvate + H2O + CO2 (R01373, EC 4.2.1.51). Catalysed by prephenate dehydratase: MyAD_00520.
3) Phenylpyruvate => L-Phenylalanine. L-Phenylalanine + 2-Oxoglutarate <=> Phenylpyruvate + L-Glutamate (R00694, EC 2.6.1.9). Catalysed by histidinol-phosphate aminotransferase: MyAD_00220, MyAD_13665, MyAD_17850.

Tyrosine biosynthesis, chorismate => HPP => tyrosine (module M00025, partly present)
1) Chorismate => Prephenate. Reaction R01715 (MyAD_09695, MyAD_22110), as in step 1 of module M00024.
2) Prephenate => 3-(4-Hydroxyphenyl)pyruvate. Prephenate + NAD+ <=> 3-(4-Hydroxyphenyl)pyruvate + CO2 + NADH + H+ (R01728, EC 1.3.1.12). Catalysed by prephenate dehydrogenase: MyAD_00145.
3) 3-(4-Hydroxyphenyl)pyruvate => L-Tyrosine. L-Tyrosine + 2-Oxoglutarate <=> 3-(4-Hydroxyphenyl)pyruvate + L-Glutamate (R00734, EC 2.6.1.9). Catalysed by histidinol-phosphate aminotransferase: MyAD_00220, MyAD_13665, MyAD_17850.

Isoleucine biosynthesis, pyruvate => 2-oxobutanoate (module M00535, partly present)
1) Pyruvate => (R)-2-Methylmalate. Reaction R07399. No gene is listed for this step.
2) (R)-2-Methylmalate => 2-Methylmaleate. (R)-2-Methylmalate <=> 2-Methylmaleate + H2O (R03896, EC 4.2.1.35). Catalysed by 3-isopropylmalate/(R)-2-methylmalate dehydratase large subunit: MyAD_10490; 3-isopropylmalate/(R)-2-methylmalate dehydratase small subunit: MyAD_10495.
3) 2-Methylmaleate => D-erythro-3-Methylmalate. 2-Methylmaleate + H2O <=> D-erythro-3-Methylmalate (R03898, EC 4.2.1.35). Catalysed by 3-isopropylmalate/(R)-2-methylmalate dehydratase large subunit: MyAD_10490; 3-isopropylmalate/(R)-2-methylmalate dehydratase small subunit: MyAD_10495.
4) D-erythro-3-Methylmalate => 2-Oxobutanoate. 2-Oxobutanoate + CO2 + NADH + H+ <=> D-erythro-3-Methylmalate + NAD+ (R00994, EC 1.1.1.85). Catalysed by 3-isopropylmalate dehydrogenase: MyAD_10430.

Formaldehyde assimilation, ribulose monophosphate pathway (module M00345, partly present)
1) D-Ribulose 5-phosphate + Formaldehyde <=> D-arabino-Hex-3-ulose 6-phosphate. Reaction R05338. No gene is listed for this step.
2) D-arabino-Hex-3-ulose 6-phosphate <=> D-Fructose 6-phosphate. Reaction R05339. No gene is listed for this step.
3) D-Fructose 6-phosphate <=> D-Fructose 1,6-bisphosphate. ATP + D-Fructose 6-phosphate <=> ADP + D-Fructose 1,6-bisphosphate (R00756, EC 2.7.1.11). Catalysed by ATP-dependent phosphofructokinase / diphosphate-dependent phosphofructokinase: MyAD_10370.
4) D-Fructose 1,6-bisphosphate <=> D-Glyceraldehyde 3-phosphate. D-Fructose 1,6-bisphosphate <=> Glycerone phosphate + D-Glyceraldehyde 3-phosphate (R01068, EC 4.1.2.13). Catalysed by fructose-bisphosphate aldolase, class II: MyAD_04470.

Further reactions
* L-Threonine => 2-Oxobutanoate. L-Threonine <=> 2-Oxobutanoate + Ammonia (R00996, EC 4.3.1.19). Catalysed by threonine dehydratase: MyAD_01270, MyAD_13445, MyAD_15165.
* L-Methionine => S-Adenosyl-L-methionine. Orthophosphate + Diphosphate + S-Adenosyl-L-methionine <=> ATP + L-Methionine + H2O (R00177, EC 2.5.1.6). Catalysed by S-adenosylmethionine synthetase: MyAD_12745.
* L-Arogenate => L-Phenylalanine. L-Arogenate <=> L-Phenylalanine + H2O + CO2 (R00691, EC 4.2.1.51). Catalysed by prephenate dehydratase: MyAD_00520.
* O-Acetyl-L-serine + Hydrogen sulfide => L-Cysteine. O-Acetyl-L-serine + Hydrogen sulfide <=> L-Cysteine + Acetate (R00897, EC 2.5.1.47). Catalysed by cysteine synthase: MyAD_24930.
* D-Ribose 5-phosphate => 5-Phospho-alpha-D-ribose 1-diphosphate. ATP + D-Ribose 5-phosphate <=> AMP + 5-Phospho-alpha-D-ribose 1-diphosphate (R01049, EC 2.7.6.1). Catalysed by ribose-phosphate pyrophosphokinase: MyAD_21690.
* L-Aspartate 4-semialdehyde => L-2,4-Diaminobutanoate. L-Glutamate + L-Aspartate 4-semialdehyde <=> 2-Oxoglutarate + L-2,4-Diaminobutanoate (R06977, EC 2.6.1.76). Catalysed by diaminobutyrate-2-oxoglutarate transaminase: MyAD_14025.
* Pyruvate => Oxaloacetate. ATP + Pyruvate + HCO3- <=> ADP + Orthophosphate + Oxaloacetate (R00344, EC 6.4.1.1). Catalysed by pyruvate carboxylase: MyAD_03845, MyAD_10670.
* 3-Methyl-2-oxobutanoic acid => alpha-Isopropylmalate. alpha-Isopropylmalate + CoA <=> Acetyl-CoA + 3-Methyl-2-oxobutanoic acid + H2O (R01213, EC 2.3.3.13). Catalysed by 2-isopropylmalate synthase: MyAD_13720, MyAD_25220.
* alpha-Isopropylmalate => (2R,3S)-3-Isopropylmalate. (2R,3S)-3-Isopropylmalate <=> alpha-Isopropylmalate (R10170, EC 4.2.1.33). Catalysed by 3-isopropylmalate/(R)-2-methylmalate dehydratase large subunit: MyAD_10490; 3-isopropylmalate/(R)-2-methylmalate dehydratase small subunit: MyAD_10495.
* (2R,3S)-3-Isopropylmalate => 4-Methyl-2-oxopentanoate. (2R,3S)-3-Isopropylmalate + NAD+ <=> 4-Methyl-2-oxopentanoate + CO2 + NADH + H+ (R10052, EC 1.1.1.85). Catalysed by 3-isopropylmalate dehydrogenase: MyAD_10430.
* L-Aspartate => L-Asparagine. ATP + L-Aspartate + L-Glutamine + H2O <=> AMP + Diphosphate + L-Asparagine + L-Glutamate (R00578, EC 6.3.5.4). Catalysed by asparagine synthase (glutamine-hydrolysing): MyAD_10825, MyAD_17635.
* L-Glutamate => L-Glutamine. ATP + L-Glutamate + Ammonia <=> ADP + Orthophosphate + L-Glutamine (R00253, EC 6.3.1.2). Catalysed by glutamine synthetase: MyAD_11130, MyAD_15180, MyAD_17755, MyAD_17785, MyAD_18955, MyAD_25155.
* L-Glutamine => L-Glutamate. 2 L-Glutamate + NADP+ <=> L-Glutamine + 2-Oxoglutarate + NADPH + H+ (R00114, EC 1.4.1.13). Catalysed by glutamate synthase (NADPH) large chain: MyAD_00645, MyAD_09985, MyAD_17290; glutamate synthase (NADPH) small chain: gltD (MyAD_00640), gltD (MyAD_17285).
* L-Threonine <=> Glycine. L-Threonine <=> Glycine + Acetaldehyde (R00751, EC 4.1.2.48). Catalysed by threonine aldolase: MyAD_25315.
* Glycine <=> L-Serine. 5,10-Methylenetetrahydrofolate + Glycine + H2O <=> Tetrahydrofolate + L-Serine (R00945, EC 2.1.2.1). Catalysed by glycine hydroxymethyltransferase: MyAD_21065.
* L-Serine => Pyruvate. L-Serine <=> Pyruvate + Ammonia (R00220, EC 4.3.1.19). Catalysed by threonine dehydratase: MyAD_01270, MyAD_13445, MyAD_15165.
* 2-Oxoglutarate <=> L-Glutamate. L-Alanine + 2-Oxoglutarate <=> Pyruvate + L-Glutamate (R00258, EC 2.6.1.2). Catalysed by alanine-synthesizing transaminase: MyAD_04235.
* (S)-1-Pyrroline-5-carboxylate => L-Proline. L-Proline + NAD+ <=> (S)-1-Pyrroline-5-carboxylate + NADH + H+ (R01248, EC 1.5.1.2). Catalysed by pyrroline-5-carboxylate reductase: MyAD_05330.
* O-Phospho-L-serine => L-Cysteine. O-Phospho-L-serine + Hydrogen sulfide <=> L-Cysteine + Orthophosphate (R07274, EC 2.5.1.47). Catalysed by cysteine synthase: MyAD_24930.
* L-Histidinol => L-Histidine. L-Histidinol + 2 NAD+ + H2O <=> L-Histidine + 2 NADH + 2 H+ (R01158, EC 1.1.1.23). Catalysed by histidinol dehydrogenase: MyAD_13660.
* L-Leucine <=> 4-Methyl-2-oxopentanoate. L-Leucine + 2-Oxoglutarate <=> 4-Methyl-2-oxopentanoate + L-Glutamate (R01090, EC 2.6.1.42). Catalysed by branched-chain amino acid aminotransferase: MyAD_04595, MyAD_17690.

Modules complete in this genome
* Valine/isoleucine biosynthesis, pyruvate => valine / 2-oxobutanoate => isoleucine (M00019)
* Serine biosynthesis, glycerate-3P => serine (M00020)
* Shikimate pathway, phosphoenolpyruvate + erythrose-4P => chorismate (M00022)
* Histidine biosynthesis, PRPP => histidine (M00026)
* Ornithine biosynthesis, glutamate => ornithine (M00028)
* Ectoine biosynthesis, aspartate => ectoine (M00033)
* Cysteine biosynthesis, homocysteine + serine => cysteine (M00338)
* Citrate cycle, first carbon oxidation, oxaloacetate => 2-oxoglutarate (M00010)
* Glycolysis, core module involving three-carbon compounds (M00002)
* PRPP biosynthesis, ribose-5P => PRPP (M00005)
* Pentose phosphate pathway, non-oxidative phase, fructose-6P => ribose-5P (M00007)
* Proline biosynthesis, glutamate => proline (M00015)
* Lysine biosynthesis, succinyl-DAP pathway, aspartate => lysine (M00016)
* Threonine biosynthesis, aspartate => homoserine => threonine (M00018)
* Isoleucine biosynthesis, threonine => 2-oxobutanoate => isoleucine (M00570)
* Leucine biosynthesis, 2-oxoisovalerate => 2-oxoisocaproate (M00432)
* Arginine biosynthesis, ornithine => arginine (M00844)
